Phenylalanine metabolism in Helicobacter pylori PeCan18
Subsystem of 1163742.3 (emmamglass/PATHGENN), a genome-scale metabolic model of Helicobacter pylori PeCan18. It holds 6 reactions and 7 genes.
The model file names no subsystems; reactions are grouped by the subsystem or pathway that their identifiers have in BiGG, VMH, KEGG or MetaCyc, so a group may be only a fragment of its pathway.
The model names genes by KEGG entries, such as hca:HPPC18_01480. These are probably homologs, not this organism's own genes.

1. 2-phenylacetamide amidohydrolase, EC 3.5.1.4
   2-Phenylacetamide + H2O + H+ <=> NH3 + PACT  (cytosol)
   Genes: hca:HPPC18_01480 or vei:Veis_0353

2. Phenylacetate-Coa Ligase, EC 6.2.1.30
   PACT + ATP + CoA => Phenylacetyl-CoA + PPi + AMP + 2 H+  (cytosol)
   Genes: dwd:DSCW_47150

3. Phenylalanine Transaminase, EC 2.6.1.1, 2.6.1.5, 2.6.1.57
   L-Glutamate + Phenylpyruvate <=> 2-Oxoglutarate + L-Phenylalanine  (cytosol)
   Genes: hca:HPPC18_03260 or mdv:C5Q96_00430

4. 2-hydroxy-6-ketononotrienedioate hydrolase, EC 3.7.1.-, 3.7.1.14
   2-Hydroxy-6-ketononatrienedioate + H2O => H+ + Fumarate + Oxopent-4-enoate  (cytosol)
   Genes: crx:CRECT_1183

5. 2-oxopent-4-enoate hydratase, EC 4.2.1.80
   Oxopent-4-enoate + H2O <=> 4-Hydroxy-2-oxovalerate  (cytosol)
   Genes: ebw:BWG_0239

6. 2-Hydroxy-6-Oxonona-2,4-Diene-1,9-Dioate Succinylhydrolase, EC 3.7.1.-, 3.7.1.14
   2-Hydroxy-6-oxonona-2,4-diene-1,9-dioate + H2O => Succinate + H+ + Oxopent-4-enoate  (cytosol)
   Genes: crx:CRECT_1183

Genes: dwd:DSCW_47150, hca:HPPC18_01480, vei:Veis_0353, hca:HPPC18_03260, mdv:C5Q96_00430, ebw:BWG_0239, crx:CRECT_1183